One subsystem of EMBL GEMs Vagococcus fluvialis bH819, a genome-scale metabolic model of Vagococcus fluvialis bH819: 11 reactions and 7 genes.
The model file names no subsystems; reactions are grouped by the subsystem or pathway that their identifiers have in BiGG, VMH, KEGG or MetaCyc, so a group may be only a fragment of its pathway.

1. Carbamoyl-phosphate synthase (glutamine-hydrolysing), EC 6.3.5.5
   2 ATP + L-Glutamine + H2O + Bicarbonate => 2 ADP + Carbamoyl phosphate + L-Glutamate + 2 H+ + Phosphate  (cytosol)
   Genes: WP_086951467.1 and WP_086951468.1

2. 2-keto-4-methylthiobutyrate transamination, EC 2.6.1.5, 2.6.1.57
   L-Glutamate + 2-keto-4-methylthiobutyrate => 2-Oxoglutarate + L-Methionine  (cytosol)
   Genes: WP_086952801.1

3. Putrescine Transaminase, EC 2.6.1.82
   2-Oxoglutarate + Putrescine => 4-Aminobutanal + L-Glutamate  (cytosol)

4. 5-methylthioribose kinase, EC 2.7.1.100
   5-Methylthio-D-ribose + ATP => ADP + H+ + 5-Methylthio-5-deoxy-D-ribose 1-phosphate  (cytosol)
   Genes: WP_086951917.1

5. 5-methylthioribose-1-phosphate isomerase, EC 5.3.1.23
   5-Methylthio-5-deoxy-D-ribose 1-phosphate <=> 5-Methylthio-5-deoxy-D-ribulose 1-phosphate  (cytosol)
   Genes: WP_086951918.1

6. 5-Methylthio-5-deoxy-D-ribulose 1-phosphate dehydratase, EC 4.2.1.109
   5-Methylthio-5-deoxy-D-ribulose 1-phosphate => H2O + 2,3-diketo-5-methylthio-1-phosphopentane  (cytosol)

7. 2,3-diketo-5-methylthio-1-phosphopentane degradation reaction
   3 H2O + 2 NAD+ + 2,3-diketo-5-methylthio-1-phosphopentane => Formate + 4 H+ + 2 NADH + Phosphate + 2-keto-4-methylthiobutyrate  (cytosol)

8. Ornithine cyclodeaminase, EC 4.3.1.12
   Ornithine => Ammonium + L-Proline  (cytosol)
   Genes: WP_086950403.1

9. Proline dehydrogenase, EC 1.5.99.8
   FAD + L-Proline => 1-Pyrroline-5-carboxylate + FADH2 + H+  (cytosol)

10. Pyrroline-5-carboxylate reductase, EC 1.5.1.2
   1-Pyrroline-5-carboxylate + 2 H+ + NADPH => NADP+ + L-Proline  (cytosol)
   Genes: WP_086952288.1

11. Pyrroline-5-carboxylate reductase(nadh), EC 1.5.99.8
   1-Pyrroline-5-carboxylate + 2 H+ + NADH => NAD+ + L-Proline  (cytosol)
   Genes: WP_086952288.1

Genes: WP_086951467.1, WP_086951468.1, WP_086951918.1, WP_086951917.1, WP_086950403.1, WP_086952288.1, WP_086952801.1

Subsystem: Arginine and proline metabolism